D-Alanine metabolism in Streptococcus sp. HSISM1
Subsystem of 1316408.3 (emmamglass/PATHGENN), a genome-scale metabolic model of Streptococcus sp. HSISM1. It holds 3 reactions and 5 genes.
The model file names no subsystems; reactions are grouped by the subsystem or pathway that their identifiers have in BiGG, VMH, KEGG or MetaCyc, so a group may be only a fragment of its pathway.
Gene identifiers with a prefix, such as scp:HMPREF0833_11102, appear to be sequence matches in KEGG and can belong to other species.

reaction | equation | compartment | EC | gene rule | PMID
ALAR | L-Alanine <-> D-Alanine | cytosol | 5.1.1.1 | scp:HMPREF0833_11102 | -
ALAALAr | 2 D-Alanine + ATP -> ADP + Phosphate + H+ + Ala-Ala | cytosol | 6.3.2.4 | scp:HMPREF0833_10157 or mpar:F7D14_08760 | -
D-Alanine:poly(ribitol phosphate) ligase (AMP-forming) | (Ribitol phosphate)n + ATP + D-Alanine <-> O-D-Alanyl-poly(ribitol phosphate) + PPi + AMP + H+ | cytosol | 6.1.1.13 | scp:HMPREF0833_11431 or scp:HMPREF0833_11429 | -

Genes: scp:HMPREF0833_10157, mpar:F7D14_08760, scp:HMPREF0833_11431, scp:HMPREF0833_11429, scp:HMPREF0833_11102